Tryptophan metabolism in Acinetobacter baumannii
Subsystem of KBase model GCF_000746645.1, a genome-scale metabolic model of Acinetobacter baumannii. It holds 4 reactions and 5 genes.
The model file names no subsystems; reactions are grouped by the subsystem or pathway that their identifiers have in BiGG, VMH, KEGG or MetaCyc, so a group may be only a fragment of its pathway.

1. 3-Hydroxy-L-kynurenine hydrolase, EC 3.7.1.3
   H2O + 3-Hydroxy-L-kynurenine => L-Alanine + H+ + 3-Hydroxyanthranilate  (cytosol)
   Genes: IX87_RS21165
   KEGG R02668

2. N-Formyl-L-kynurenine amidohydrolase, EC 3.5.1.9
   H2O + N-Formylkynurenine <=> Formate + H+ + L-Kynurenine  (cytosol)
   Genes: IX87_RS21155
   KEGG R01959

3. 3-(indol-3-yl)pyruvate carboxy-lyase [(2-indol-3-yl)acetaldehyde-forming], EC 4.1.1.43, 4.1.1.74
   H+ + Indolepyruvate => CO2 + Indoleacetaldehyde  (cytosol)
   Genes: IX87_RS08690
   KEGG R01974

4. Indole-3-acetamide amidohydrolase, EC 3.5.1.4
   H2O + Indole-3-acetamide => NH3 + Indoleacetate  (cytosol)
   Genes: IX87_RS04820 and IX87_RS00095
   KEGG R03096

Genes: IX87_RS21165, IX87_RS21155, IX87_RS08690, IX87_RS04820, IX87_RS00095